SRR9220596.asm1 (Gibbons-Lab/2021_microbiome_course_data): Membrane Lipid Metabolism
Organism: an organism or community that the file does not name
57 reactions and 22 genes.
The model file names no subsystems; reactions are grouped by the subsystem or pathway that their identifiers have in BiGG, VMH, KEGG or MetaCyc, so a group may be only a fragment of its pathway.

reaction | equation | compartment | EC | gene rule | PMID
Acyl-CoA dehydrogenase (octadecanoyl-CoA) | FAD + Stearoyl-CoA (n-C18:0CoA) <=> FADH2 + Trans-Octadec-2-enoyl-CoA | cytosol | - | k141_178_81 or k141_332_3 | -
3-cis-2-trans-enoyl-CoA isomerase | Octadecenoyl-CoA (n-C18:1CoA) <=> Trans-Octadec-2-enoyl-CoA | cytosol | 5.3.3.8 | k141_162_32 or k141_162_33 or k141_168_5 or k141_178_84 | -
3-hydroxyacyl-CoA dehydratase (3-hydroxyoctadecanoyl-CoA) | (S)-3-Hydroxyoctadecanoyl-CoA <=> H2O + Trans-Octadec-2-enoyl-CoA | cytosol | 4.2.1.134, 4.2.1.17 | k141_162_32 or k141_162_33 or k141_168_5 or k141_178_84 or k141_90_547 | -
3-cis-2-trans-enoyl-CoA isomerase | Tetradecenoyl-CoA (n-C14:1CoA) <=> Trans-Tetradec-2-enoyl-CoA | cytosol | 5.3.3.8 | k141_162_32 or k141_162_33 or k141_168_5 or k141_178_84 | -
Acyl-CoA dehydrogenase (tetradecanoyl-CoA) | FAD + Tetradecanoyl-CoA (n-C14:0CoA) <=> FADH2 + Trans-Tetradec-2-enoyl-CoA | cytosol | 1.3.3.6, 1.3.8.7, 1.3.8.8, 1.3.8.9, 1.3.99.-, 1.3.99.3 | k141_178_81 or k141_332_3 | -
3-hydroxyacyl-CoA dehydratase (3-hydroxytetradecanoyl-CoA) | (S)-3-Hydroxytetradecanoyl-CoA <=> H2O + Trans-Tetradec-2-enoyl-CoA | cytosol | 4.2.1.17, 4.2.1.74 | k141_162_31 or k141_162_32 or k141_162_33 or k141_168_5 or k141_178_84 or k141_90_547 | -
3-cis-2-trans-enoyl-CoA isomerase | Hexadecenoyl-CoA (n-C16:1CoA) <=> Trans-Hexadec-2-enoyl-CoA | cytosol | 5.3.3.8 | k141_162_32 or k141_162_33 or k141_168_5 or k141_178_84 | -
Acyl-CoA dehydrogenase (hexadecanoyl-CoA) | FAD + Palmitoyl-CoA (n-C16:0CoA) <=> FADH2 + Trans-Hexadec-2-enoyl-CoA | cytosol | 1.3.3.6, 1.3.8.7, 1.3.8.8, 1.3.8.9, 1.3.99.-, 1.3.99.3 | k141_178_81 or k141_332_3 | -
3-hydroxyacyl-CoA dehydratase (3-hydroxyhexadecanoyl-CoA) | (S)-3-Hydroxyhexadecanoyl-CoA <=> H2O + Trans-Hexadec-2-enoyl-CoA | cytosol | 4.2.1.17, 4.2.1.74 | k141_162_32 or k141_162_33 or k141_168_5 or k141_178_84 or k141_90_547 | -
3-ketoacyl-CoA thiolase | 3-Oxododecanoyl-CoA + CoA => Acetyl-CoA + Decanoyl-CoA (n-C10:0CoA) | cytosol | - | k141_168_6 or k141_181_72 or k141_90_548 | -
Acetyl-CoA C-acetyltransferase | 2 Acetyl-CoA <=> Acetoacetyl-CoA + CoA | cytosol | 2.3.1.9 | k141_162_29 or k141_168_6 or k141_181_72 or k141_90_548 | -
3-hydroxyacyl-CoA dehydrogenase (acetoacetyl-CoA) | Acetoacetyl-CoA + H+ + NADH <=> (S)-3-Hydroxybutanoyl-CoA + NAD+ | cytosol | 1.1.1.35 | k141_162_31 or k141_168_5 or k141_90_547 | -
3-hydroxyacyl-CoA dehydratase (3-hydroxybutanoyl-CoA) | (S)-3-Hydroxybutanoyl-CoA <=> Crotonoyl-CoA + H2O | cytosol | 4.2.1.150, 4.2.1.17, 4.2.1.55 | k141_162_32 or k141_162_33 or k141_168_5 or k141_178_84 or k141_90_547 | -
Acyl-CoA dehydrogenase (butanoyl-CoA) | Crotonoyl-CoA + FADH2 => Butanoyl-CoA + FAD | cytosol | - | k141_0_91 or k141_0_95 | -
Acetyl-CoA C-acyltransferase (butanoyl-CoA) (r) | Acetyl-CoA + Butanoyl-CoA <=> 3-Oxohexanoyl-CoA + CoA | cytosol | 2.3.1.16, 2.3.1.9 | k141_168_6 or k141_181_72 or k141_90_548 | -
3-ketoacyl-CoA thiolase | 3-Oxohexanoyl-CoA + CoA => Acetyl-CoA + Butanoyl-CoA | cytosol | - | k141_168_6 or k141_181_72 or k141_90_548 | -
Acetyl-CoA C-acyltransferase (hexanoyl-CoA) (r) | Acetyl-CoA + Hexanoyl-CoA (n-C6:0CoA) <=> 3-Oxooctanoyl-CoA + CoA | cytosol | 2.3.1.9 | k141_168_6 or k141_181_72 or k141_90_548 | -
3-ketoacyl-CoA thiolase | 3-Oxooctanoyl-CoA + CoA => Acetyl-CoA + Hexanoyl-CoA (n-C6:0CoA) | cytosol | - | k141_168_6 or k141_181_72 or k141_90_548 | -
Acetyl-CoA C-acyltransferase (octanoyl-CoA) (r) | Acetyl-CoA + Octanoyl-CoA (n-C8:0CoA) <=> 3-Oxodecanoyl-CoA + CoA | cytosol | 2.3.1.16, 2.3.1.9 | k141_168_6 or k141_181_72 or k141_90_548 | -
3-ketoacyl-CoA thiolase | 3-Oxodecanoyl-CoA + CoA => Acetyl-CoA + Octanoyl-CoA (n-C8:0CoA) | cytosol | - | k141_168_6 or k141_181_72 or k141_90_548 | -
Acetyl-CoA C-acyltransferase (decanoyl-CoA) (r) | Acetyl-CoA + Decanoyl-CoA (n-C10:0CoA) <=> 3-Oxododecanoyl-CoA + CoA | cytosol | 2.3.1.9 | k141_168_6 or k141_181_72 or k141_90_548 | -
3-hydroxyacyl-CoA dehydrogenase (3-oxododecanoyl-CoA) | 3-Oxododecanoyl-CoA + H+ + NADH <=> (S)-3-Hydroxydodecanoyl-CoA + NAD+ | cytosol | 1.1.1.211, 1.1.1.35 | k141_162_31 or k141_168_5 or k141_90_547 | -
3-hydroxyacyl-CoA dehydratase (3-hydroxydodecanoyl-CoA) | (S)-3-Hydroxydodecanoyl-CoA <=> Trans-Dodec-2-enoyl-CoA + H2O | cytosol | 4.2.1.17, 4.2.1.74 | k141_162_31 or k141_162_32 or k141_162_33 or k141_168_5 or k141_178_84 or k141_90_547 | -
Acyl-CoA dehydrogenase (dodecanoyl-CoA) | Dodecanoyl-CoA (n-C12:0CoA) + FAD <=> Trans-Dodec-2-enoyl-CoA + FADH2 | cytosol | 1.3.3.6, 1.3.8.7, 1.3.8.8, 1.3.99.-, 1.3.99.3 | k141_178_81 or k141_332_3 | -
3-hydroxyacyl-CoA dehydrogenase (3-oxododecanoyl-CoA) | (S)-3-Hydroxydodecanoyl-CoA + NAD+ => 3-Oxododecanoyl-CoA + H+ + NADH | cytosol | 1.1.1.211, 1.1.1.35 | k141_168_5 or k141_181_140 or k141_90_547 | -
Acetyl-CoA C-acyltransferase (dodecanoyl-CoA) (r) | Acetyl-CoA + Dodecanoyl-CoA (n-C12:0CoA) <=> 3-Oxotetradecanoyl-CoA + CoA | cytosol | 2.3.1.16, 2.3.1.9 | k141_168_6 or k141_181_72 or k141_90_548 | -
3-ketoacyl-CoA thiolase | 3-Oxotetradecanoyl-CoA + CoA => Acetyl-CoA + Dodecanoyl-CoA (n-C12:0CoA) | cytosol | - | k141_168_6 or k141_181_72 or k141_90_548 | -
Acetyl-CoA C-acyltransferase (tetradecanoyl-CoA) (r) | Acetyl-CoA + Tetradecanoyl-CoA (n-C14:0CoA) <=> 3-Oxohexadecanoyl-CoA + CoA | cytosol | 2.3.1.155, 2.3.1.16, 2.3.1.9 | k141_168_6 or k141_181_72 or k141_90_548 | -
3-ketoacyl-CoA thiolase | 3-Oxohexadecanoyl-CoA + CoA => Acetyl-CoA + Tetradecanoyl-CoA (n-C14:0CoA) | cytosol | - | k141_168_6 or k141_181_72 or k141_90_548 | -
Acetyl-CoA acyltransferase (hexadecanoyl-CoA), (r) | 3-Oxooctadecanoyl-CoA + CoA <=> Acetyl-CoA + Palmitoyl-CoA (n-C16:0CoA) | cytosol | - | k141_168_6 or k141_181_72 or k141_90_548 | -
Acetyl-CoA carboxylase | Acetyl-CoA + ATP + Bicarbonate => ADP + H+ + Malonyl CoA + Phosphate | cytosol | 6.4.1.2 | k141_168_162 or k141_168_163 or k141_175_61 or k141_90_523 or (k141_168_162 and k141_168_163) or (k141_168_163 and k141_175_61) or (k141_168_163 and k141_90_523) or (k141_168_162 and k141_168_163 and k141_175_61 and k141_90_523) | -
Malonyl-CoA-ACP transacylase | Acyl carrier protein + Malonyl CoA <=> CoA + Malonyl-[acyl-carrier protein] | cytosol | 2.3.1.-, 2.3.1.0, 2.3.1.39, 2.3.1.85, 2.3.1.86 | k141_183_60 or (k141_183_60 and k141_183_62) | -
Acetyl-CoA:oxalate CoA-transferase | Acetyl-CoA + Oxalate <=> Acetate + Oxalyl-CoA | cytosol | - | k141_90_575 | -
Acetyl-CoA C-acyltransferase (3-oxovaleryl-CoA) | Acetyl-CoA + Propanoyl-CoA <=> 3-Ocopentanoyl-CoA + CoA | cytosol | - | k141_168_6 or k141_181_72 | -
3-hydroxyacyl-CoA dehydrogenase (3-hydroxyacyl-CoA dehydrogenase (3-oxovaleryl-CoA)) | 3-Ocopentanoyl-CoA + H+ + NADH <=> 3-Hydroxypentoyl-CoA + NAD+ | cytosol | - | k141_162_31 or k141_168_5 or k141_181_140 | -
3-hydroxyacyl-CoA dehydratase (3-hydroxypentanoyl-CoA) | 3-Hydroxypentoyl-CoA <=> H2O + Pent-2-enoyl-CoA | cytosol | - | k141_162_32 or k141_162_33 or k141_168_5 or k141_178_84 | -
3-hydroxyacyl-CoA dehydrogenase (3-oxohexadecanoyl-CoA) | 3-Oxohexadecanoyl-CoA + H+ + NADH <=> (S)-3-Hydroxyhexadecanoyl-CoA + NAD+ | cytosol | 1.1.1.211, 1.1.1.35 | k141_162_31 or k141_168_5 or k141_90_547 | -
3-hydroxyacyl-CoA dehydrogenase (3-oxohexadecanoyl-CoA) | (S)-3-Hydroxyhexadecanoyl-CoA + NAD+ => 3-Oxohexadecanoyl-CoA + H+ + NADH | cytosol | 1.1.1.211, 1.1.1.35 | k141_168_5 or k141_181_140 or k141_90_547 | -
3-hydroxyacyl-CoA dehydrogenase (3-oxotetradecanoyl-CoA) | 3-Oxotetradecanoyl-CoA + H+ + NADH <=> (S)-3-Hydroxytetradecanoyl-CoA + NAD+ | cytosol | 1.1.1.211, 1.1.1.35 | k141_162_31 or k141_168_5 or k141_90_547 | -
3-hydroxyacyl-CoA dehydrogenase (3-oxotetradecanoyl-CoA) | (S)-3-Hydroxytetradecanoyl-CoA + NAD+ => 3-Oxotetradecanoyl-CoA + H+ + NADH | cytosol | 1.1.1.211, 1.1.1.35 | k141_168_5 or k141_181_140 or k141_90_547 | -
Acyl-CoA dehydrogenase (octanoyl-CoA) | FAD + Octanoyl-CoA (n-C8:0CoA) <=> FADH2 + Trans-Oct-2-enoyl-CoA | cytosol | 1.3.3.6, 1.3.8.7, 1.3.8.8, 1.3.99.-, 1.3.99.3 | k141_178_81 or k141_332_3 | -
3-hydroxyacyl-CoA dehydratase (3-hydroxyoctanoyl-CoA) | (S)-3-Hydroxyoctanoyl-CoA <=> H2O + Trans-Oct-2-enoyl-CoA | cytosol | 4.2.1.17, 4.2.1.74 | k141_162_31 or k141_162_32 or k141_162_33 or k141_168_5 or k141_178_84 or k141_90_547 | -
3-hydroxyacyl-CoA dehydrogenase (3-oxodecanoyl-CoA) | 3-Oxodecanoyl-CoA + H+ + NADH <=> (S)-3-Hydroxydecanoyl-CoA + NAD+ | cytosol | 1.1.1.211, 1.1.1.35 | k141_162_31 or k141_168_5 or k141_90_547 | -
3-hydroxyacyl-CoA dehydratase (3-hydroxydecanoyl-CoA) | (S)-3-Hydroxydecanoyl-CoA <=> Trans-Dec-2-enoyl-CoA + H2O | cytosol | 4.2.1.17, 4.2.1.74 | k141_162_31 or k141_162_32 or k141_162_33 or k141_168_5 or k141_178_84 or k141_90_547 | -
Acyl-CoA dehydrogenase (decanoyl-CoA) | Decanoyl-CoA (n-C10:0CoA) + FAD <=> Trans-Dec-2-enoyl-CoA + FADH2 | cytosol | 1.3.99.3 | k141_178_81 or k141_332_3 | -
3-hydroxyacyl-CoA dehydrogenase (3-oxodecanoyl-CoA) | (S)-3-Hydroxydecanoyl-CoA + NAD+ => 3-Oxodecanoyl-CoA + H+ + NADH | cytosol | 1.1.1.211, 1.1.1.35 | k141_168_5 or k141_181_140 or k141_90_547 | -
Acyl-CoA dehydrogenase (hexanoyl-CoA) | FAD + Hexanoyl-CoA (n-C6:0CoA) <=> FADH2 + Trans-Hex-2-enoyl-CoA | cytosol | 1.3.99.3 | k141_178_81 or k141_332_3 | -
3-hydroxyacyl-CoA dehydratase (3-hydroxyhexanoyl-CoA) | (S)-3-Hydroxyhexanoyl-CoA <=> H2O + Trans-Hex-2-enoyl-CoA | cytosol | 4.2.1.17, 4.2.1.74 | k141_162_31 or k141_162_32 or k141_162_33 or k141_168_5 or k141_178_84 or k141_90_547 | -
3-hydroxyacyl-CoA dehydrogenase (3-oxooctanoyl-CoA) | 3-Oxooctanoyl-CoA + H+ + NADH <=> (S)-3-Hydroxyoctanoyl-CoA + NAD+ | cytosol | 1.1.1.211, 1.1.1.35 | k141_162_31 or k141_168_5 or k141_90_547 | -
3-hydroxyacyl-CoA dehydrogenase (3-oxooctanoyl-CoA) | (S)-3-Hydroxyoctanoyl-CoA + NAD+ => 3-Oxooctanoyl-CoA + H+ + NADH | cytosol | 1.1.1.211, 1.1.1.35 | k141_168_5 or k141_181_140 or k141_90_547 | -
Acyl-CoA dehydrogenase (butanoyl-CoA) | Butanoyl-CoA + FAD => Crotonoyl-CoA + FADH2 | cytosol | 1.3.3.6, 1.3.8.1, 1.3.8.7, 1.3.99.-, 1.3.99.3 | k141_178_81 or k141_332_3 | -
3-hydroxyacyl-CoA dehydrogenase (3-oxohexanoyl-CoA) | 3-Oxohexanoyl-CoA + H+ + NADH <=> (S)-3-Hydroxyhexanoyl-CoA + NAD+ | cytosol | 1.1.1.211, 1.1.1.35 | k141_162_31 or k141_168_5 or k141_90_547 | -
3-hydroxyacyl-CoA dehydrogenase (3-oxohexanoyl-CoA) | (S)-3-Hydroxyhexanoyl-CoA + NAD+ => 3-Oxohexanoyl-CoA + H+ + NADH | cytosol | 1.1.1.211, 1.1.1.35 | k141_168_5 or k141_181_140 or k141_90_547 | -
3-hydroxyacyl-CoA dehydrogenase (acetoacetyl-CoA) | (S)-3-Hydroxybutanoyl-CoA + NAD+ => Acetoacetyl-CoA + H+ + NADH | cytosol | 1.1.1.35 | k141_162_31 or k141_168_5 or k141_181_140 or k141_90_547 | -
3-ketoacyl-CoA thiolase | Acetoacetyl-CoA + CoA => 2 Acetyl-CoA | cytosol | 2.3.1.9 | k141_168_6 or k141_181_72 or k141_90_548 | -
3-hydroxyacyl-CoA dehydrogenase (3-oxooctadecanoyl-CoA), peroxisomal | 3-Oxooctadecanoyl-CoA + H+ + NADH <=> (S)-3-Hydroxyoctadecanoyl-CoA + NAD+ | cytosol | 1.1.1.35 | k141_162_31 or k141_168_5 or k141_90_547 | -
3-hydroxyacyl-CoA dehydrogenase (3-oxooctadecanoyl-CoA) | (S)-3-Hydroxyoctadecanoyl-CoA + NAD+ => 3-Oxooctadecanoyl-CoA + H+ + NADH | cytosol | 1.1.1.35 | k141_162_33 or k141_168_5 or k141_90_547 | -

Genes: k141_168_6, k141_181_72, k141_90_548, k141_162_29, k141_168_162, k141_168_163, k141_175_61, k141_90_523, k141_178_81, k141_332_3, k141_0_91, k141_0_95, k141_90_575, k141_162_32, k141_162_33, k141_168_5, k141_178_84, k141_90_547, k141_162_31, k141_181_140, k141_183_60, k141_183_62